One subsystem of Gut microbiome atlas model msp_0091, a genome-scale metabolic model of Prevotella sp. CAG:604 (metagenomic species pangenome msp_0091): 3 reactions.
The model file names no subsystems; reactions are grouped by the subsystem or pathway that their identifiers have in BiGG, VMH, KEGG or MetaCyc, so a group may be only a fragment of its pathway.

1. rxn07804, EC 1.-.-.-
   2 NADPH + 2 H+ + Trinitrotoluene → H2O + 2 NADP + 4-Hydroxylamino-2,6-dinitrotoluene  (cytosol)

2. rxn07807, EC 1.-.-.-
   2 NADH + 2 H+ + Trinitrotoluene → H2O + 2 NAD + 4-Hydroxylamino-2,6-dinitrotoluene  (cytosol)

3. rxn07832, EC 1.-.-.-
   2 NADH + 2 H+ + Trinitrotoluene ⇌ H2O + 2 NAD + 2-Hydroxylamino-4,6-dinitrotoluene  (cytosol)

Subsystem: Nitrotoluene degradation